A KEGG organism pathway
Organism: Thermodesulfatator indicus (Prokaryotes > Bacteria > Thermodesulfobacteriota > Thermodesulfatator)
Projected from a reference pathway through KEGG orthologs, so not all of it need apply to this organism.

[Reaction sequence 1]
1. D-Fructose 6-phosphate => D-Glucosamine 6-phosphate. L-Glutamine + D-Fructose 6-phosphate <=> L-Glutamate + D-Glucosamine 6-phosphate (R00768, EC 2.6.1.16). Catalysed by glutamine---fructose-6-phosphate transaminase (isomerizing): Thein_1218.
2. D-Glucosamine 6-phosphate => alpha-D-Glucosamine 1-phosphate. alpha-D-Glucosamine 1-phosphate <=> D-Glucosamine 6-phosphate (R02060, EC 5.4.2.10). Catalysed by phosphoglucosamine mutase: Thein_0074.
3. alpha-D-Glucosamine 1-phosphate => N-Acetyl-alpha-D-glucosamine 1-phosphate. Acetyl-CoA + alpha-D-Glucosamine 1-phosphate <=> CoA + N-Acetyl-alpha-D-glucosamine 1-phosphate (R05332, EC 2.3.1.157). Catalysed by bifunctional UDP-N-acetylglucosamine pyrophosphorylase / glucosamine-1-phosphate N-acetyltransferase: Thein_1096, Thein_1336.
4. N-Acetyl-alpha-D-glucosamine 1-phosphate => UDP-N-acetyl-alpha-D-glucosamine. UTP + N-Acetyl-alpha-D-glucosamine 1-phosphate <=> Diphosphate + UDP-N-acetyl-alpha-D-glucosamine (R00416, EC 2.7.7.23). Catalysed by bifunctional UDP-N-acetylglucosamine pyrophosphorylase / glucosamine-1-phosphate N-acetyltransferase: Thein_1096, Thein_1336.
5. UDP-N-acetyl-alpha-D-glucosamine => UDP-N-acetyl-3-(1-carboxyvinyl)-D-glucosamine. Phosphoenolpyruvate + UDP-N-acetyl-alpha-D-glucosamine <=> UDP-N-acetyl-3-(1-carboxyvinyl)-D-glucosamine + Orthophosphate (R00660, EC 2.5.1.7). Catalysed by UDP-N-acetylglucosamine 1-carboxyvinyltransferase: Thein_0588.
6. UDP-N-acetyl-3-(1-carboxyvinyl)-D-glucosamine => UDP-N-acetylmuramate. UDP-N-acetylmuramate + NAD+ <=> UDP-N-acetyl-3-(1-carboxyvinyl)-D-glucosamine + NADH + H+ (R03191, EC 1.3.1.98). Catalysed by UDP-N-acetylmuramate dehydrogenase: Thein_0432. Alternatively: UDP-N-acetylmuramate + NADP+ <=> UDP-N-acetyl-3-(1-carboxyvinyl)-D-glucosamine + NADPH + H+ (R03192, EC 1.3.1.98). Catalysed by UDP-N-acetylmuramate dehydrogenase: Thein_0432.

[Reaction sequence 2]
1. D-Ribulose 5-phosphate => D-Arabinose 5-phosphate. D-Arabinose 5-phosphate <=> D-Ribulose 5-phosphate (R01530, EC 5.3.1.13). Catalysed by arabinose-5-phosphate isomerase: Thein_1279.
2. D-Arabinose 5-phosphate => 3-Deoxy-D-manno-octulosonate 8-phosphate. 3-Deoxy-D-manno-octulosonate 8-phosphate + Orthophosphate <=> Phosphoenolpyruvate + D-Arabinose 5-phosphate + H2O (R03254, EC 2.5.1.55). Catalysed by 2-dehydro-3-deoxyphosphooctonate aldolase (KDO 8-P synthase): Thein_1397.
3. 3-Deoxy-D-manno-octulosonate 8-phosphate => 3-Deoxy-D-manno-octulosonate. 3-Deoxy-D-manno-octulosonate 8-phosphate + H2O <=> 3-Deoxy-D-manno-octulosonate + Orthophosphate (R03350, EC 3.1.3.45). Catalysed by 3-deoxy-D-manno-octulosonate 8-phosphate phosphatase (KDO 8-P phosphatase): Thein_1398.
4. 3-Deoxy-D-manno-octulosonate => CMP-3-deoxy-D-manno-octulosonate. CTP + 3-Deoxy-D-manno-octulosonate <=> Diphosphate + CMP-3-deoxy-D-manno-octulosonate (R03351, EC 2.7.7.38). Catalysed by 3-deoxy-manno-octulosonate cytidylyltransferase (CMP-KDO synthetase): Thein_0996.

[Reaction sequence 3]
1. D-Glucose 1-phosphate => dTDP-glucose. dTTP + D-Glucose 1-phosphate <=> Diphosphate + dTDP-glucose (R02328, EC 2.7.7.24). Catalysed by glucose-1-phosphate thymidylyltransferase: Thein_0729.
2. dTDP-glucose => dTDP-4-oxo-6-deoxy-D-glucose. dTDP-glucose <=> dTDP-4-oxo-6-deoxy-D-glucose + H2O (R06513, EC 4.2.1.46). Catalysed by dTDP-glucose 4,6-dehydratase: Thein_0726.
3. dTDP-4-oxo-6-deoxy-D-glucose <=> dTDP-4-dehydro-beta-L-rhamnose (R06514, EC 5.1.3.13). Catalysed by dTDP-4-dehydrorhamnose 3,5-epimerase: Thein_0727.
4. dTDP-4-dehydro-beta-L-rhamnose => dTDP-L-rhamnose. dTDP-L-rhamnose + NADP+ <=> dTDP-4-dehydro-beta-L-rhamnose + NADPH + H+ (R02777, EC 1.1.1.133). Catalysed by dTDP-4-dehydrorhamnose reductase: Thein_0725.

[Reaction sequence 4]
1. alpha-D-Glucose => alpha-D-Glucose 6-phosphate. ATP + alpha-D-Glucose <=> ADP + alpha-D-Glucose 6-phosphate (R01786, EC 2.7.1.2). Catalysed by glucokinase: Thein_0091.
2. alpha-D-Glucose 6-phosphate => D-Glucose 1-phosphate. D-Glucose 1-phosphate <=> alpha-D-Glucose 6-phosphate (R00959, EC 5.4.2.2). Catalysed by phosphomannomutase / phosphoglucomutase: Thein_2165.
3. D-Glucose 1-phosphate => UDP-glucose. UTP + D-Glucose 1-phosphate <=> Diphosphate + UDP-glucose (R00289, EC 2.7.7.9). Catalysed by UTP--glucose-1-phosphate uridylyltransferase: Thein_2140.

[Reaction sequence 5]
1. D-Fructose 6-phosphate <=> D-Mannose 6-phosphate. D-Mannose 6-phosphate <=> D-Fructose 6-phosphate (R00772, EC 5.3.1.8). Catalysed by mannose-1-phosphate guanylyltransferase / mannose-6-phosphate isomerase: Thein_0887.
2. D-Mannose 6-phosphate <=> D-Mannose 1-phosphate (R01818, EC 5.4.2.8). Catalysed by phosphomannomutase / phosphoglucomutase: Thein_2165.
3. D-Mannose 1-phosphate => GDP-mannose. GTP + D-Mannose 1-phosphate <=> Diphosphate + GDP-mannose (R00885, EC 2.7.7.13). Catalysed by mannose-1-phosphate guanylyltransferase: Thein_0479; mannose-1-phosphate guanylyltransferase / mannose-6-phosphate isomerase: Thein_0887.

[Reaction sequence 6]
1. UDP-glucose => UDP-glucuronate. UDP-glucose + H2O + 2 NAD+ <=> UDP-glucuronate + 2 NADH + 2 H+ (R00286, EC 1.1.1.22). Catalysed by UDPglucose 6-dehydrogenase: Thein_1210.
2. UDP-glucuronate <=> UDP-D-galacturonate (R01385, EC 5.1.3.6). Catalysed by UDP-glucuronate 4-epimerase: Thein_1217.

[Reaction sequence 7 (genes listed for only part of it)]
1. Sedoheptulose 7-phosphate <=> D-glycero-beta-D-manno-Heptose 7-phosphate (R05645, EC 5.3.1.28). Catalysed by D-sedoheptulose 7-phosphate isomerase: Thein_0867.
2. D-glycero-beta-D-manno-Heptose 7-phosphate => D-glycero-beta-D-manno-Heptose 1,7-bisphosphate. ATP + D-glycero-beta-D-manno-Heptose 7-phosphate <=> ADP + D-glycero-beta-D-manno-Heptose 1,7-bisphosphate (R05646, EC 2.7.1.167). Catalysed by D-glycero-beta-D-manno-heptose-7-phosphate kinase: Thein_0601.
3. D-glycero-beta-D-manno-Heptose 1,7-bisphosphate => D-glycero-beta-D-manno-Heptose 1-phosphate. D-glycero-beta-D-manno-Heptose 1,7-bisphosphate + H2O <=> D-glycero-beta-D-manno-Heptose 1-phosphate + Orthophosphate (R05647, EC 3.1.3.82). Catalysed by D-glycero-D-manno-heptose 1,7-bisphosphate phosphatase: Thein_1312.
4. D-glycero-beta-D-manno-Heptose 1-phosphate => ADP-D-glycero-beta-D-manno-heptose. ATP + D-glycero-beta-D-manno-Heptose 1-phosphate <=> Diphosphate + ADP-D-glycero-beta-D-manno-heptose (R05644, EC 2.7.7.70). Catalysed by D-glycero-beta-D-manno-heptose 1-phosphate adenylyltransferase: Thein_1023.
5. ADP-D-glycero-beta-D-manno-heptose => ADP-L-glycero-beta-D-manno-heptose. Reaction R05176. No gene is listed for this step.

[Reaction sequence 8 (genes listed for only part of it)]
1. UDP-N-acetyl-alpha-D-glucosamine => UDP-2-acetamido-2,6-dideoxy-beta-L-arabino-hexos-4-ulose. UDP-N-acetyl-alpha-D-glucosamine <=> UDP-2-acetamido-2,6-dideoxy-beta-L-arabino-hexos-4-ulose + H2O (R09697, EC 4.2.1.115). Catalysed by UDP-N-acetylglucosamine 4,6-dehydratase: Thein_0445.
2. UDP-2-acetamido-2,6-dideoxy-beta-L-arabino-hexos-4-ulose => UDP-4-amino-4,6-dideoxy-N-acetyl-beta-L-altrosamine. Reaction R09825. No gene is listed for this step.
3. UDP-4-amino-4,6-dideoxy-N-acetyl-beta-L-altrosamine => UDP-2,4-bis(acetamido)-2,4,6-trideoxy-beta-L-altropyranose. Reaction R09842. No gene is listed for this step.
4. UDP-2,4-bis(acetamido)-2,4,6-trideoxy-beta-L-altropyranose => 2,4-Bis(acetamido)-2,4,6-trideoxy-beta-L-altropyranose. UDP-2,4-bis(acetamido)-2,4,6-trideoxy-beta-L-altropyranose + H2O <=> 2,4-Bis(acetamido)-2,4,6-trideoxy-beta-L-altropyranose + UDP (R09834, EC 3.6.1.57). Catalysed by UDP-2,4-diacetamido-2,4,6-trideoxy-beta-L-altropyranose hydrolase: Thein_0448.
5. 2,4-Bis(acetamido)-2,4,6-trideoxy-beta-L-altropyranose => Pseudaminic acid. 2,4-Bis(acetamido)-2,4,6-trideoxy-beta-L-altropyranose + Phosphoenolpyruvate + H2O <=> Pseudaminic acid + Orthophosphate (R09841, EC 2.5.1.97). Catalysed by pseudaminic acid synthase: Thein_0449.
6. Pseudaminic acid => CMP-pseudaminic acid. Reaction R09843. No gene is listed for this step.

[Reaction sequence 9 (genes listed for only part of it)]
1. Sedoheptulose 7-phosphate <=> D-glycero-alpha-D-manno-Heptose 7-phosphate (R09769, EC 5.3.1.28). Catalysed by D-sedoheptulose 7-phosphate isomerase: Thein_0867.
2. D-glycero-alpha-D-manno-Heptose 7-phosphate => D-glycero-alpha-D-manno-Heptose 1,7-bisphosphate. Reaction R09770. No gene is listed for this step.
3. D-glycero-alpha-D-manno-Heptose 1,7-bisphosphate => D-glycero-alpha-D-manno-Heptose 1-phosphate. D-glycero-alpha-D-manno-Heptose 1,7-bisphosphate + H2O <=> D-glycero-alpha-D-manno-Heptose 1-phosphate + Orthophosphate (R09771, EC 3.1.3.83). Catalysed by D-glycero-D-manno-heptose 1,7-bisphosphate phosphatase: Thein_1312.
4. D-glycero-alpha-D-manno-Heptose 1-phosphate => GDP-D-glycero-alpha-D-manno-heptose. Reaction R09772. No gene is listed for this step.

[Reaction sequence 10 (genes listed for only part of it)]
1. UDP-N-acetyl-alpha-D-glucosamine => UDP-N-acetyl-2-amino-2-deoxy-D-glucuronate. Reaction R00421. No gene is listed for this step.
2. UDP-N-acetyl-2-amino-2-deoxy-D-glucuronate <=> UDP-N-acetyl-D-galactosaminuronic acid (R08706, EC 5.1.3.45). Catalysed by UDP-N-acetylglucosamine/UDP-N-acetyl-alpha-D-glucosaminouronate 4-epimerase: Thein_0015.
3. From the substrate of step 1: UDP-N-acetyl-alpha-D-glucosamine <=> UDP-N-acetyl-D-galactosamine (R00418, EC 5.1.3.7). Catalysed by UDP-N-acetylglucosamine/UDP-N-acetyl-alpha-D-glucosaminouronate 4-epimerase: Thein_0015.
4. UDP-N-acetyl-D-galactosamine => UDP-N-acetyl-D-galactosaminuronic acid. Reaction R06894. No gene is listed for this step.

[Further reactions]
- UDP-2-acetamido-2-deoxy-alpha-D-ribo-hex-3-uluronate => UDP-2-acetamido-3-amino-2,3-dideoxy-alpha-D-glucuronate. UDP-2-acetamido-2-deoxy-alpha-D-ribo-hex-3-uluronate + L-Glutamate <=> UDP-2-acetamido-3-amino-2,3-dideoxy-alpha-D-glucuronate + 2-Oxoglutarate (R10141, EC 2.6.1.98). Catalysed by UDP-2-acetamido-2-deoxy-ribo-hexuluronate aminotransferase: Thein_0712.
- N-Acetylmuramate => N-Acetylmuramic acid alpha-1-phosphate. N-Acetylmuramate + ATP <=> N-Acetylmuramic acid alpha-1-phosphate + ADP (R11024, EC 2.7.1.221). Catalysed by N-acetylmuramate 1-kinase: Thein_0478.
- alpha-D-Galactose 1-phosphate => UDP-alpha-D-galactose. UDP-glucose + alpha-D-Galactose 1-phosphate <=> D-Glucose 1-phosphate + UDP-alpha-D-galactose (R00955, EC 2.7.7.12). Catalysed by UDPglucose--hexose-1-phosphate uridylyltransferase: Thein_0013, Thein_0967.
- UDP-glucose <=> UDP-alpha-D-galactose (R00291, EC 5.1.3.2). Catalysed by UDP-glucose 4-epimerase: Thein_1682.
- D-Glucose 1-phosphate => ADP-glucose. ATP + D-Glucose 1-phosphate <=> Diphosphate + ADP-glucose (R00948, EC 2.7.7.27). Catalysed by glucose-1-phosphate adenylyltransferase: Thein_1098, Thein_1173.
- alpha-D-Glucose 6-phosphate <=> D-Fructose 6-phosphate (R13199, EC 5.3.1.9). Catalysed by glucose-6-phosphate isomerase: Thein_0049.
- N-Acetyl-D-glucosamine => N-Acetyl-alpha-D-glucosamine 1-phosphate. N-Acetyl-D-glucosamine + ATP <=> N-Acetyl-alpha-D-glucosamine 1-phosphate + ADP (R08968, EC 2.7.1.162, 2.7.1.-). Catalysed by N-acetylmuramate 1-kinase: Thein_0478.

The pathway described above: Biosynthesis of nucleotide sugars - Thermodesulfatator indicus
KEGG pathway tid01250
Class: Pathway map

[Modules complete in this genome]
- CMP-KDO biosynthesis, ribulose-5P => CMP-KDO (M00063)
- UDP-Glc biosynthesis, Glc => UDP-Glc (M00549)
- dTDP-L-Rha biosynthesis, Glc-1P => dTDP-L-Rha (M00793)
- UDP-GlcNAc biosynthesis, prokaryotes, Fru-6P => UDP-GlcNAc (M00909)
- UDP-MurNAc biosynthesis, Fru-6P => UDP-MurNAc (M00995)
- UDP-GlcA/GalA biosynthesis, UDP-Glc => UDP-GlcA => UDP-GalA (M00999)
- GDP-Man biosynthesis, Fru-6P => GDP-Man (M01000)
